GCA_002222615.2 (dienerlab/2026_strain_course): palmitate biosynthesis I (type I fatty acid synthase)
Organism: an organism or community that the file does not name
40 reactions and 11 genes.

reaction | equation | compartment | EC | gene rule | PMID
Butyryl-[acyl-carrier protein]:malonyl-CoA C-acyltransferase(decarboxylating, oxoacyl- and enoyl-reducing) | H+ + NADH + But-2-enoyl-[acyl-carrier protein] => NAD + Butyryl-ACP | cytosol | 2.3.1.85, 2.3.1.86 | CP022412_2_1114 or CP022412_2_3154 or CP022412_2_421 or CP022412_2_980 | -
butyryl-[acyl-carrier protein]:malonyl-[acyl-carrier-protein] C-acyltransferase (decarboxylating) | H+ + Butyryl-ACP + Malonyl-acyl-carrierprotein- => CO2 + 3-Oxohexanoyl-[acp] + ACP | cytosol | 2.3.1.85, 2.3.1.86 | CP022412_2_1114 or CP022412_2_1161 or CP022412_2_2322 or CP022412_2_421 or CP022412_2_848 or CP022412_2_980 | -
(3R)-3-Hydroxyhexanoyl-[acyl-carrier-protein]:NADP+ oxidoreductase | NADP + D-3-Hydroxyhexanoyl-[acp] <=> H+ + NADPH + 3-Oxohexanoyl-[acp] | cytosol | 2.3.1.85, 2.3.1.86 | CP022412_2_1114 or CP022412_2_421 or CP022412_2_980 | -
acetyl-CoA:[acyl-carrier-protein] S-acetyltransferase | Acetyl-CoA + ACP <=> CoA + Acetyl-ACP | cytosol | 2.3.1.85, 2.3.1.86 | CP022412_2_1114 or CP022412_2_1161 or CP022412_2_2322 or CP022412_2_421 or CP022412_2_980 | -
Acyl-[acyl-carrier-protein]:malonyl-[acyl-carrier-protein] C-acyltransferase (decarboxylating) | H+ + Malonyl-acyl-carrierprotein- + Acetyl-ACP => CO2 + Acetoacetyl-ACP + ACP | cytosol | 2.3.1.85, 2.3.1.86 | CP022412_2_1114 or CP022412_2_1161 or CP022412_2_2322 or CP022412_2_421 or CP022412_2_848 or CP022412_2_980 | -
(3R)-3-Hydroxybutanoyl-[acyl-carrier protein]:NADP+ oxidoreductase | NADP + (R)-3-Hydroxybutanoyl-[acyl-carrier protein] <=> H+ + NADPH + Acetoacetyl-ACP | cytosol | 2.3.1.85, 2.3.1.86 | CP022412_2_1114 or CP022412_2_421 or CP022412_2_980 | -
Malonyl-CoA:[acyl-carrier-protein] S-malonyltransferase | Malonyl-CoA + ACP => CoA + Malonyl-acyl-carrierprotein- | cytosol | 2.3.1.85, 2.3.1.86 | CP022412_2_1114 or CP022412_2_2618 or CP022412_2_421 or CP022412_2_980 | -
Octanoyl-[acyl-carrier protein]:malonyl-[acyl-carrier-protein] C-acyltransferase (decarboxylating) | H+ + Octanoyl-ACP + Malonyl-acyl-carrierprotein- => CO2 + 3-oxodecanoyl-acp + ACP | cytosol | 2.3.1.85, 2.3.1.86 | CP022412_2_1114 or CP022412_2_1161 or CP022412_2_2322 or CP022412_2_421 or CP022412_2_848 or CP022412_2_980 | -
(3R)-3-Hydroxydecanoyl-[acyl-carrier-protein]:NADP+ oxidoreductase | H+ + NADPH + 3-oxodecanoyl-acp => NADP + (R)-3-Hydroxydecanoyl-[acyl-carrier protein] | cytosol | 2.3.1.85, 2.3.1.86 | CP022412_2_1114 or CP022412_2_421 or CP022412_2_980 | -
(3R)-3-Hydroxybutanoyl-[acyl-carrier-protein] hydro-lyase | (R)-3-Hydroxydecanoyl-[acyl-carrier protein] <=> H2O + (2E)-Decenoyl-[acp] | cytosol | 2.3.1.85, 2.3.1.86 | CP022412_2_1114 or CP022412_2_1436 or CP022412_2_421 or CP022412_2_980 | -
Decanoyl-[acyl-carrier protein]:malonyl-CoA C-acyltransferase(decarboxylating, oxoacyl- and enoyl-reducing) | H+ + NADH + (2E)-Decenoyl-[acp] => NAD + Decanoyl-ACP | cytosol | 2.3.1.85, 2.3.1.86 | CP022412_2_1114 or CP022412_2_3154 or CP022412_2_421 or CP022412_2_980 | -
Decanoyl-[acyl-carrier protein]:malonyl-[acyl-carrier-protein] C-acyltransferase (decarboxylating) | H+ + Decanoyl-ACP + Malonyl-acyl-carrierprotein- => CO2 + 3-oxododecanoyl-acp + ACP | cytosol | 2.3.1.85, 2.3.1.86 | CP022412_2_1114 or CP022412_2_1161 or CP022412_2_2322 or CP022412_2_421 or CP022412_2_848 or CP022412_2_980 | -
(3R)-3-Hydroxydodecanoyl-[acyl-carrier-protein]:NADP+ oxidoreductase | NADP + D-3-Hydroxydodecanoyl-[acp] <=> H+ + NADPH + 3-oxododecanoyl-acp | cytosol | 2.3.1.85, 2.3.1.86 | CP022412_2_1114 or CP022412_2_421 or CP022412_2_980 | -
fatty-acyl-ACP hydrolase | H2O + Decanoyl-ACP => H+ + ACP + Decanoate | cytosol | 3.1.2.14 | - | -
Decanoyl-[acyl-carrier protein]:malonyl-CoA C-acyltransferase(decarboxylating, oxoacyl- and enoyl-reducing and thioester-hydrolysing) | H+ + NADPH + (2E)-Decenoyl-[acp] => NADP + Decanoyl-ACP | cytosol | 2.3.1.85, 2.3.1.86 | CP022412_2_1114 or CP022412_2_3154 or CP022412_2_421 or CP022412_2_980 | -
Tetradecanoyl-[acyl-carrier protein]:malonyl-[acyl-carrier-protein] C-acyltransferase (decarboxylating) | H+ + Myristoyl-ACP + Malonyl-acyl-carrierprotein- => CO2 + 3-oxohexadecanoyl-acp + ACP | cytosol | 2.3.1.85, 2.3.1.86 | CP022412_2_1114 or CP022412_2_1161 or CP022412_2_2322 or CP022412_2_421 or CP022412_2_848 or CP022412_2_980 | -
(3R)-3-Hydroxypalmitoyl-[acyl-carrier-protein]:NADP+ oxidoreductase | NADP + R-3-hydroxypalmitoyl-acyl-carrierprotein- <=> H+ + NADPH + 3-oxohexadecanoyl-acp | cytosol | 2.3.1.85, 2.3.1.86 | CP022412_2_1114 or CP022412_2_421 or CP022412_2_980 | -
dodecanoyl-[acyl-carrier-protein]:malonyl-[acyl-carrier-protein] C-acyltransferase (decarboxylating) | H+ + Dodecanoyl-ACP + Malonyl-acyl-carrierprotein- => CO2 + 3-oxotetradecanoyl-acp + ACP | cytosol | 2.3.1.85, 2.3.1.86 | CP022412_2_1114 or CP022412_2_1161 or CP022412_2_2322 or CP022412_2_421 or CP022412_2_848 or CP022412_2_980 | -
(3R)-3-Hydroxytetradecanoyl-[acyl-carrier-protein]:NADP+ oxidoreductase | NADP + HMA <=> H+ + NADPH + 3-oxotetradecanoyl-acp | cytosol | 2.3.1.85, 2.3.1.86 | CP022412_2_1114 or CP022412_2_421 or CP022412_2_980 | -
hexanoyl-[acyl-carrier protein]:malonyl-[acyl-carrier-protein] C-acyltransferase (decarboxylating) | H+ + Hexanoyl-ACP + Malonyl-acyl-carrierprotein- => CO2 + 3-oxooctanoyl-acp + ACP | cytosol | 2.3.1.85, 2.3.1.86 | CP022412_2_1114 or CP022412_2_1161 or CP022412_2_2322 or CP022412_2_421 or CP022412_2_848 or CP022412_2_980 | -
(3R)-3-Hydroxyoctanoyl-[acyl-carrier-protein]:NADP+ oxidoreductase | NADP + (R)-3-Hydroxyoctanoyl-[acyl-carrier protein] <=> H+ + NADPH + 3-oxooctanoyl-acp | cytosol | 2.3.1.85, 2.3.1.86 | CP022412_2_1114 or CP022412_2_421 or CP022412_2_980 | -
Dodecanoyl-[acyl-carrier protein]:malonyl-CoA C-acyltransferase(decarboxylating, oxoacyl- and enoyl-reducing) | H+ + NADH + (2E)-Dodecenoyl-[acp] => NAD + Dodecanoyl-ACP | cytosol | 2.3.1.85, 2.3.1.86 | CP022412_2_1114 or CP022412_2_3154 or CP022412_2_421 or CP022412_2_980 | -
Dodecanoyl-[acyl-carrier-protein] hydrolase | H2O + Dodecanoyl-ACP => H+ + ACP + ddca | cytosol | 3.1.2.21 | CP022412_2_2307 or CP022412_2_234 | -
(3R)-3-Hydroxybutanoyl-[acyl-carrier-protein] hydro-lyase | D-3-Hydroxyhexanoyl-[acp] <=> H2O + (2E)-Hexenoyl-[acp] | cytosol | 2.3.1.85, 2.3.1.86 | CP022412_2_1114 or CP022412_2_1436 or CP022412_2_421 or CP022412_2_980 | -
Hexanoyl-[acyl-carrier protein]:malonyl-CoA C-acyltransferase(decarboxylating, oxoacyl- and enoyl-reducing) | H+ + NADH + (2E)-Hexenoyl-[acp] => NAD + Hexanoyl-ACP | cytosol | 2.3.1.85, 2.3.1.86 | CP022412_2_1114 or CP022412_2_3154 or CP022412_2_421 or CP022412_2_980 | -
Hexanoyl-[acyl-carrier protein]:oxoacyl- and enoyl-reducing and thioester-hydrolysing) | H+ + NADPH + (2E)-Hexenoyl-[acp] => NADP + Hexanoyl-ACP | cytosol | 2.3.1.85, 2.3.1.86 | CP022412_2_1114 or CP022412_2_3154 or CP022412_2_421 or CP022412_2_980 | -
(3R)-3-Hydroxypalmitoyl-[acyl-carrier-protein] hydro-lyase | R-3-hydroxypalmitoyl-acyl-carrierprotein- <=> H2O + (2E)-Hexadecenoyl-[acp] | cytosol | 2.3.1.85, 2.3.1.86 | CP022412_2_1114 or CP022412_2_1436 or CP022412_2_421 or CP022412_2_980 | -
Hexadecanoyl-[acyl-carrier protein]:malonyl-CoA C-acyltransferase(decarboxylating, oxoacyl- and enoyl-reducing) | H+ + NADH + (2E)-Hexadecenoyl-[acp] => NAD + hexadecanoyl-acp | cytosol | 2.3.1.85, 2.3.1.86 | CP022412_2_1114 or CP022412_2_3154 or CP022412_2_421 or CP022412_2_980 | -
Hexadecanoyl-[acyl-carrier protein:malonyl-CoA C-acyltransferase(decarboxylating, oxoacyl- and enoyl-reducing and thioester-hydrolysing) | H+ + NADPH + (2E)-Hexadecenoyl-[acp] => NADP + hexadecanoyl-acp | cytosol | 2.3.1.85, 2.3.1.86 | CP022412_2_1114 or CP022412_2_3154 or CP022412_2_421 or CP022412_2_980 | -
(3R)-3-Hydroxybutanoyl-[acyl-carrier-protein] hydro-lyase | (R)-3-Hydroxyoctanoyl-[acyl-carrier protein] => H2O + (2E)-Octenoyl-[acp] | cytosol | 2.3.1.85, 2.3.1.86 | CP022412_2_1114 or CP022412_2_1436 or CP022412_2_421 or CP022412_2_980 | -
Octanoyl-[acyl-carrier protein]:malonyl-CoA C-acyltransferase(decarboxylating, oxoacyl- and enoyl-reducing) | H+ + NADH + (2E)-Octenoyl-[acp] => NAD + Octanoyl-ACP | cytosol | 2.3.1.85, 2.3.1.86 | CP022412_2_1114 or CP022412_2_3154 or CP022412_2_421 or CP022412_2_980 | -
fatty-acyl-ACP hydrolase | H2O + Octanoyl-ACP => H+ + ACP + octanoate | cytosol | 3.1.2.14 | - | -
Octanoyl-[acyl-carrier protein]:malonyl-CoA C-acyltransferase(decarboxylating, oxoacyl- and enoyl-reducing and thioester-hydrolysing) | H+ + NADPH + (2E)-Octenoyl-[acp] => NADP + Octanoyl-ACP | cytosol | 2.3.1.85, 2.3.1.86 | CP022412_2_1114 or CP022412_2_3154 or CP022412_2_421 or CP022412_2_980 | -
(3R)-3-Hydroxypalmitoyl-[acyl-carrier-protein] hydro-lyase | HMA <=> H2O + (2E)-Tetradecenoyl-[acp] | cytosol | 2.3.1.85, 2.3.1.86 | CP022412_2_1114 or CP022412_2_1436 or CP022412_2_421 or CP022412_2_980 | -
Tetradecanoyl-[acyl-carrier protein]:malonyl-CoA C-acyltransferase(decarboxylating, oxoacyl- and enoyl-reducing) | H+ + NADH + (2E)-Tetradecenoyl-[acp] => NAD + Myristoyl-ACP | cytosol | 2.3.1.85, 2.3.1.86 | CP022412_2_1114 or CP022412_2_3154 or CP022412_2_421 or CP022412_2_980 | -
fatty-acyl-ACP hydrolase | H2O + Myristoyl-ACP => H+ + ACP + Myristic acid | cytosol | 3.1.2.14 | - | -
Tetradecanoyl-[acyl-carrier protein]:malonyl-CoA C-acyltransferase(decarboxylating, oxoacyl- and enoyl-reducing and thioester-hydrolysing) | H+ + NADPH + (2E)-Tetradecenoyl-[acp] => NADP + Myristoyl-ACP | cytosol | 2.3.1.85, 2.3.1.86 | CP022412_2_1114 or CP022412_2_3154 or CP022412_2_421 or CP022412_2_980 | -
Dodecanoyl-[acyl-carrier protein]: malonyl-CoA C-acyltransferase(decarboxylating, oxoacyl- and enoyl-reducing and thioester-hydrolysing) | H+ + NADPH + (2E)-Dodecenoyl-[acp] => NADP + Dodecanoyl-ACP | cytosol | 2.3.1.85, 2.3.1.86 | CP022412_2_1114 or CP022412_2_3154 or CP022412_2_421 or CP022412_2_980 | -
fatty-acyl-ACP hydrolase | H2O + Octadecanoyl-ACP => H+ + ACP + ocdca | cytosol | 3.1.2.14 | - | -
RXN-9548 | H2O + Stearoyl-[acyl-carrier protein] => H+ + ACP + ocdca | cytosol | 3.1.2.14 | - | -

Genes: CP022412_2_1114, CP022412_2_3154, CP022412_2_421, CP022412_2_980, CP022412_2_1436, CP022412_2_1161, CP022412_2_2322, CP022412_2_848, CP022412_2_2618, CP022412_2_2307, CP022412_2_234